Thiamine metabolism in Campylobacter jejuni subsp. jejuni 00-2538
Subsystem of 1380768.3 (emmamglass/PATHGENN), a genome-scale metabolic model of Campylobacter jejuni subsp. jejuni 00-2538. It holds 8 reactions and 9 genes.
The model file names no subsystems; reactions are grouped by the subsystem or pathway that their identifiers have in BiGG, VMH, KEGG or MetaCyc, so a group may be only a fragment of its pathway.
Gene identifiers with a prefix, such as cjj:CJJ81176_1064, appear to be sequence matches in KEGG and can belong to other species.

1. Hydroxymethylpyrimidine Kinase (Phosphorylating), EC 2.7.1.49
   Toxopyrimidine + ATP <=> ADP + H+ + 4-Amino-5-phosphomethyl-2-methylpyrimidine  (cytosol)
   Genes: cje:Cj1082c

2. Hydroxymethylpyrimidine Phosphokinase, EC 2.7.4.7
   4-Amino-5-phosphomethyl-2-methylpyrimidine + ATP <=> ADP + 4-Amino-2-methyl-5-diphosphomethylpyrimidine  (cytosol)
   Genes: cje:Cj1082c

3. Tmp-Ppase, EC 2.5.1.3
   4-Methyl-5--2-phosphoethyl-thiazole + 4-Amino-2-methyl-5-diphosphomethylpyrimidine + H+ <=> Thiamine phosphate + PPi  (cytosol)
   Genes: cjj:CJJ81176_1064 or cje:Cj1081c

4. Rxnqt-4191.D, EC 3.1.3.-, 3.1.3.100, 3.1.3.2
   H2O + Thiamine phosphate => Thiamin + Phosphate + H+  (cytosol)
   Genes: llm:llmg_1854 or psuu:Psuf_007680

5. ATP:thiamin-phosphate phosphotransferase, EC 2.7.4.16
   ATP + Thiamine phosphate => ADP + TPP  (cytosol)
   Genes: fin:KQS_13370 or cje:Cj1458c

6. Thiamin Diphosphate Phosphohydrolase, EC 3.6.1.15
   H2O + TPP <=> Phosphate + H+ + Thiamine phosphate  (cytosol)
   Genes: psuu:Psuf_007680

7. 1-Deoxy-D-Xylulose-5-Phosphate Synthase, EC 2.2.1.7
   Pyruvate + H+ + Glyceraldehyde3-phosphate => 1-deoxy-D-xylulose5-phosphate + CO2  (cytosol)
   Genes: cje:Cj0321

8. Thiamin Hydrolase, EC 3.5.99.2
   4-Methyl-5--2-hydroxyethyl-thiazole + Toxopyrimidine => H2O + Thiamin  (cytosol)
   Genes: cjs:CJS3_0429

Genes: cjj:CJJ81176_1064, cje:Cj1081c, llm:llmg_1854, psuu:Psuf_007680, fin:KQS_13370, cje:Cj1458c, cje:Cj1082c, cje:Cj0321, cjs:CJS3_0429